De Novo Triacylglycerol Biosynthesis TG(18:2(9Z,12Z)/20:3(5Z,8Z,11Z)/22:4(7Z,10Z,13Z,16Z)) (SMP0090785, PW091805)

Organism: Rattus norvegicus
Category: Metabolic

Summary
A triglyceride (TG, triacylglycerol, TAG, or triacylglyceride) is an ester derived from glycerol and three fatty acids. Triglycerides are the main constituents of body fat in humans and other animals, as well as vegetable fat. They are also present in the blood to enable the bidirectional transference of adipose fat and blood glucose from the liver, and are a major component of human skin oils (Wikipedia). De novo biosynthesis of triglycerides is also known as the phosphatidic acid pathway, and it is mainly associated with the liver and adipose tissue. All membrane-localized enzymes are coloured dark green in the image. First, dihydroxyacetone phosphate (or glycerone phosphate) from glycolysis is used by the cytosolic enzyme glycerol-3-phosphate dehydrogenase [NAD(+)] to synthesize sn-glycerol 3-phosphate. Second, the mitochondrial outer membrane enzyme glycerol-3-phosphate acyltransferase esterifies an acyl-group to the sn-1 position of sn-glycerol 3-phosphate to form 1-acyl-sn-glycerol 3-phosphate (lysophosphatidic acid or LPA). The next three steps are localized to the endoplasmic reticulum membrane. The enzyme 1-acyl-sn-glycerol-3-phosphate acyltransferase converts LPA into phosphatidic acid (1,2-diacyl-sn-glycerol 3-phosphate) by esterifying an acyl-group to the sn-2 position of the glycerol backbone. Next, magnesium-dependent phosphatidate phosphatase catalyzes the conversion of phosphatidic acid into diacylglycerol. Last, the enzyme diacylglycerol O-acyltransferase synthesizes triacylglycerol from diacylglycerol and a fatty acyl-CoA.

Proteins
Glycerol-3-phosphate dehydrogenase [NAD(+)] (Gpd1l, D3ZAP9); Glycerol-3-phosphate acyltransferase 2, mitochondrial (Gpat2, D3ZI76); 1-acylglycerol-3-phosphate O-acyltransferase 1; Lipin 2; Diacylglycerol O-acyltransferase 1 (Dgat1, Q9ERM3)

Metabolites
Adrenoyl-CoA; Coenzyme A; DG(18:2(9Z,12Z)/20:3(5Z,8Z,11Z)/0:0); Dihydroxyacetone phosphate; Glycerol 3-phosphate; Hydrogen Ion; LPA(18:2(9Z,12Z)/0:0); Linoleoyl-CoA; Meadoyl-CoA; NAD; NADH; PA(18:2(9Z,12Z)/20:3(5Z,8Z,11Z)); Phosphate; TG(18:2(9Z,12Z)/20:3(5Z,8Z,11Z)/22:4(7Z,10Z,13Z,16Z)); Water

Reactions and transport
1. NADH + Dihydroxyacetone phosphate + Hydrogen Ion => NAD + Glycerol 3-phosphate; catalyst: Glycerol-3-phosphate dehydrogenase [NAD(+)], cytoplasmic (Gpd1l)
2. Linoleoyl-CoA + Glycerol 3-phosphate => Coenzyme A + LPA(18:2(9Z,12Z)/0:0); catalyst: Glycerol-3-phosphate acyltransferase 2, mitochondrial (Gpat2)
3. Transport: LPA(18:2(9Z,12Z)/0:0) [Mitochondrial Outer Membrane] => LPA(18:2(9Z,12Z)/0:0) [Endoplasmic Reticulum Membrane]
4. LPA(18:2(9Z,12Z)/0:0) + Meadoyl-CoA => Coenzyme A + PA(18:2(9Z,12Z)/20:3(5Z,8Z,11Z)); catalyst: 1-acylglycerol-3-phosphate O-acyltransferase 1
5. Water + PA(18:2(9Z,12Z)/20:3(5Z,8Z,11Z)) => Phosphate + DG(18:2(9Z,12Z)/20:3(5Z,8Z,11Z)/0:0); catalyst: Lipin 2
6. DG(18:2(9Z,12Z)/20:3(5Z,8Z,11Z)/0:0) + Adrenoyl-CoA => Coenzyme A + TG(18:2(9Z,12Z)/20:3(5Z,8Z,11Z)/22:4(7Z,10Z,13Z,16Z)); catalyst: Diacylglycerol O-acyltransferase (Dgat1)

Linked pathways
Glycolysis via Dihydroxyacetone phosphate